Cacetobut_824Reg_lcts (ErlonMendes/Engenharia-Quimica-MATLAB): Nitrogen metabolism
Organism: Clostridium acetobutylicum ATCC 824
3 reactions and 2 genes.

- 4 H+ + 3 NADH + Nitrite → H2O + 3 NAD+ + Ammonium hydroxide in the cytosol. nitrite reductase (NADH), encoded by CAC2448.
- 4 H+ + 3 NADPH + Nitrite → H2O + 3 NADP+ + Ammonium hydroxide in the cytosol. nitrite reductase (NADPH) (EC 1.7.1.4), encoded by CAC2448.
- 7 H+ + 6 ferredoxin (reduced) 2[4Fe-4S] + Nitrite → 2 H2O + Ammonium + 6 ferredoxin (oxidized) 2[4Fe-4S] in the cytosol. ferredoxin-nitrite reductase, encoded by CAC0094.